One subsystem of AGORA2 Staphylococcus aureus M1010, a genome-scale metabolic model of Staphylococcus aureus M1010, version 2.01: 24 reactions and 18 genes.

1. 4-amino-4-deoxychorismate synthase, EC 2.6.1.85
   chorismate + L-glutamine → 4-amino-4-deoxychorismate + L-glutamate  (cytosol)
   Genes: 1158708.3.194_21.peg or 1158708.3.195_22.peg

2. 4-aminobenzoate synthase, EC 4.1.3.38
   4-amino-4-deoxychorismate → 4-Aminobenzoate + H+ + Pyruvate  (cytosol)
   Genes: 1158708.3.195_22.peg or 1158708.3.196.peg

3. dihydropteroate synthase, EC 2.5.1.15
   2-Amino-4-hydroxy-6-hydroxymethyl-7,8-dihydropteridine + 4-Aminobenzoate → Dihydropteroate + H2O  (cytosol)
   Genes: U53_RS17380

4. dihydrofolate synthase, EC 6.3.2.12
   ATP + Dihydropteroate + L-glutamate → ADP + 7,8-Dihydrofolate + H+ + phosphate  (cytosol)
   Genes: 1158708.3.1162_11_19.peg

5. dihydrofolate reductase, EC 1.5.1.3
   7,8-Dihydrofolate + NADP+ ⇌ Folate + NADPH  (cytosol)
   Genes: U53_RS08650

6. Dihydrofolate Reductase, EC 1.5.1.3
   7,8-Dihydrofolate + H+ + NADPH ⇌ NADP+ + 5,6,7,8-Tetrahydrofolate  (cytosol)
   Genes: 1158708.3.925_12.peg

7. TetrahydrofolateL-glutamate gamma-ligase (ADP-forming), EC 6.3.2.17
   ATP + L-glutamate + 5,6,7,8-Tetrahydrofolate → ADP + H+ + phosphate + Tetrahydrofolyl-[Glu](2)  (cytosol)
   Genes: 1158708.3.1162_11_19.peg

8. Formate-Tetrahydrofolate Ligase, EC 6.3.2.17
   ATP + Formate + 5,6,7,8-Tetrahydrofolate → 10-Formyltetrahydrofolate + ADP + phosphate  (cytosol)
   Genes: U53_RS10125

9. Folylpolyglutamate Synthetase (10Fthf), EC 6.3.2.17
   10-Formyltetrahydrofolate + ATP + 4 L-glutamate → 10-formyltetrahydrofolate-[Glu](5) + ADP + 3 H2O + H+ + phosphate  (cytosol)
   Genes: U53_RS09790 and U53_RS09790

10. Methenyltetrahydrofolate Cyclohydrolase, EC 3.5.4.9
   H2O + 5,10-Methenyltetrahydrofolate ⇌ 10-Formyltetrahydrofolate + H+  (cytosol)
   Genes: U53_RS10125 or (U53_RS06570 and U53_RS06570)

11. dihydropteroate synthase, EC 2.5.1.15
   2-Amino-4-hydroxy-6-hydroxymethyl-7,8-dihydropteridine diphosphate + 4-Aminobenzoate → Dihydropteroate + Diphosphate  (cytosol)
   Genes: 1158708.3.2661.peg

12. alkaline phosphatase (Dihydroneopterin), EC 3.1.3.1
   7,8-dihydroneopterin 3-triphosphate(4-) + 3 H2O → Dihydroneopterin + 2 H+ + 3 phosphate  (cytosol)
   Genes: U53_RS14600

13. dihydroneopterin aldolase, EC 4.1.2.25
   Dihydroneopterin → 2-Amino-4-hydroxy-6-hydroxymethyl-7,8-dihydropteridine + glycolaldehyde  (cytosol)
   Genes: 1158708.3.2662_7.peg

14. 2-amino-4-hydroxy-6-hydroxymethyldihydropteridine diphosphokinase, EC 2.7.6.3
   2-Amino-4-hydroxy-6-hydroxymethyl-7,8-dihydropteridine + ATP → 2-Amino-4-hydroxy-6-hydroxymethyl-7,8-dihydropteridine diphosphate + AMP + H+  (cytosol)
   Genes: 1158708.3.2663.peg

15. Meso-diaminopimelate D-dehydrogenase, EC 1.4.1.16
   meso-2,6-Diaminoheptanedioate + H2O + NADP+ ⇌ H+ + L-2-Amino-6-oxopimelate + NADPH + Ammonium  (cytosol)
   Genes: 1158708.3.900.peg

16. Dihydroneopterin triphosphate pyrophosphatase, EC 3.6.1.-
   7,8-dihydroneopterin 3-triphosphate(4-) + H2O → Dihydroneopterin monophosphate + H+ + Diphosphate  (cytosol)

17. Dihydroneopterin monophosphate dephosphorylase, EC 3.6.1.-
   Dihydroneopterin monophosphate + H2O → Dihydroneopterin + phosphate  (cytosol)

18. 5-Formethyltetrahydrofolate Cyclo-Ligase, EC 6.3.3.2
   5-formyltetrahydrofolate(2-) + ATP → ADP + 5,10-Methenyltetrahydrofolate + phosphate  (cytosol)
   Genes: U53_RS09245

19. Methylenetetrahydrofolate Dehydrogenase (NADP), EC 1.5.1.5
   5,10-Methylenetetrahydrofolate + NADP+ ⇌ 5,10-Methenyltetrahydrofolate + NADPH  (cytosol)
   Genes: U53_RS06570 and U53_RS06570

20. methylenetetrahydrofolate reductase NADPH2, EC 1.5.1.20
   5-Methyltetrahydrofolate + NADP+ ⇌ 2 H+ + 5,10-Methylenetetrahydrofolate + NADPH  (cytosol)
   Genes: U53_RS16725

21. GTP 7, 8-8, 9-Dihydrolase, EC 3.5.4.16
   GTP + H2O → Formamidopyrimidine nucleoside triphosphate  (cytosol)
   Genes: U53_RS04295

22. Formamidopyrimidine Nucleoside Triphosphate 7, 8-8, 9-Dihydrolase, EC 3.5.4.16
   Formamidopyrimidine nucleoside triphosphate + H2O → 2,5-Diaminopyrimidine nucleoside triphosphate + Formate + H+  (cytosol)
   Genes: U53_RS04295

23. GTP 7, 8-8, 9-Dihydrolase, EC 3.5.4.16
   2,5-Diaminopyrimidine nucleoside triphosphate → 2,5-Diamino-6-(5-triphosphoryl-3,4-trihydroxy-2-oxopentyl)- amino-4-oxopyrimidine  (cytosol)
   Genes: U53_RS04295

24. 2-Amino-4-Hydroxy-6- (Erythro-1, 2, 3-Trihydroxypropyl) Dihydropteridine Triphosphate 7, 8-8, 9-Dihydrolase, EC 3.5.4.16
   7,8-dihydroneopterin 3-triphosphate(4-) + H2O → 2,5-Diamino-6-(5-triphosphoryl-3,4-trihydroxy-2-oxopentyl)- amino-4-oxopyrimidine  (cytosol)
   Genes: U53_RS04295

Subsystem: Folate metabolism